Starch and sucrose metabolism in Francisella tularensis subsp. tularensis WY96-3418
Subsystem of 418136.12 (emmamglass/Bacterial_Pathogens_GENRE_Database), a genome-scale metabolic model of Francisella tularensis subsp. tularensis WY96-3418. It holds 9 reactions and 12 genes.
The model file names no subsystems; reactions are grouped by the subsystem or pathway that their identifiers have in BiGG, VMH, KEGG or MetaCyc, so a group may be only a fragment of its pathway.
The model names genes by KEGG entries, such as ftw:FTW_1977. These are probably homologs, not this organism's own genes.

- 6-Phosphosucrose + H2O <-> D-glucose-6-phosphate + D-Fructose in the cytosol. Beta-Fructofuranosidase (EC 3.2.1.26), encoded by ftw:FTW_1977.
- Sucrose + H2O <-> FRUCTOSE + ALPHA-D-GLUCOSE in the cytosol. R06088 (EC 3.2.1.20, 3.2.1.26, 3.2.1.48), encoded by ftw:FTW_1977 or ftq:RO31_1192 or fto:X557_05495.
- ATP + FRUCTOSE <-> ADP + H+ + 6-O-phosphonato-beta-D-fructofuranose in the cytosol. Hexokinase (EC 2.7.1.1, 2.7.1.4), encoded by ftw:FTW_1497.
- beta-D-Glucose 1-phosphate <-> beta-D-Glucose 6-phosphate in the cytosol. beta-D-Glucose 1-phosphate 1,6-phosphomutase (EC 5.4.2.6), encoded by csc:Csac_0438.
- Maltose <-> D-Glucose + Amylose in the cytosol. Glycoside Hydrolase Family 77 Protein, Located In Cytosol (EC 2.4.1.25), encoded by ftw:FTW_1655.
- TRHL + H2O <-> 2 D-Glucose in the cytosol. Alpha,Alpha-Trehalase (Vacuolar) (EC 3.2.1.28), encoded by ftq:RO31_1597 or ftc:DA46_1639.
- Glucose-1-phosphate + Amylose <-> Phosphate + Starch in the cytosol. 1,4-alpha-D-Glucan:orthophosphate alpha-D-glucosyltransferase (EC 2.4.1.1), encoded by ftw:FTW_1656 or ftw:FTW_1655 or ftw:FTW_1661.
- ATP + Glucose-1-phosphate -> PPi + ADPglucose in the cytosol. Adenosine Diphosphate Glucose Pyrophosphorylase (EC 2.7.7.27), encoded by ftw:FTW_1658.
- UDP -> UDP-glucose in the cytosol. UDP-glucose:glycogen 4-alpha-D-glucosyltransferase (EC 2.4.1.11, 2.4.1.12, 2.4.1.168), encoded by myn:MyAD_10245.